One subsystem of AGORA2 Streptococcus pneumoniae GA05578, a genome-scale metabolic model of Streptococcus pneumoniae GA05578, version 2.01: 9 reactions and 12 genes.

reaction | equation | compartment | EC | gene rule | PMID
tRNA uracil 4-sulfurtransferase | Adenylyl-[ThiS protein] + S-sulfanylcysteine-[IscS protein] + NADPH ⇌ AMP + HS-[IscS protein] + NADP+ + Thiocarboxy-[ThiS protein] | cytosol | - | 1069623.3.837_15.peg | -
thiazole phosphate synthesis | ATP + L-cysteine + 1-deoxy-D-xylulose 5-phosphate + L-tyrosine → 4-Hydroxy-benzyl alcohol + 4-Methyl-5-(2-phosphoethyl)-thiazole + L-alanine + AMP + CO2 + H2O + H+ + Diphosphate | cytosol | - | unknown genes and CN76_RS08135 and unknown genes | -
thiamine-phosphate diphosphorylase | 2-Methyl-4-amino-5-hydroxymethylpyrimidine diphosphate + 4-Methyl-5-(2-phosphoethyl)-thiazole + H+ → Diphosphate + Thiamin monophosphate | cytosol | 2.5.1.3 | CN76_RS06390 or CN76_RS06355 | -
Thiamine-phosphate diphosphorylase | 2-Methyl-4-amino-5-hydroxymethylpyrimidine diphosphate + 4-Methyl-5-[2-(phosphonooxy)ethyl]-1,3-thiazole-2-carboxylate + 2 H+ ⇌ CO2 + Diphosphate + Thiamin monophosphate | cytosol | - | 1069623.3.680_5.peg or 1069623.3.687_5.peg | -
Thiamin Pyrophosphokinase (Ec 2.7.6.2) | ATP + Thiamin → AMP + H+ + Thiamine diphosphate | cytosol | 2.7.6.2 | CN76_RS12540 | -
thiaminase | H2O + Thiamin → 4-Amino-5-hydroxymethyl-2-methylpyrimidine + 4-Methyl-5-(2-hydroxyethyl)-thiazole + H+ | cytosol | 3.5.99.2 | CN76_RS06375 | -
hydroxymethylpyrimidine kinase (ATP) | 4-Amino-5-hydroxymethyl-2-methylpyrimidine + ATP → 4-Amino-2-methyl-5-phosphomethylpyrimidine + ADP + H+ | cytosol | 2.7.1.49 | CN76_RS06395 | -
phosphomethylpyrimidine kinase | 4-Amino-2-methyl-5-phosphomethylpyrimidine + ATP → 2-Methyl-4-amino-5-hydroxymethylpyrimidine diphosphate + ADP | cytosol | 2.7.4.7 | 1069623.3.688_18.peg | -
hydroxyethylthiazole kinase | 4-Methyl-5-(2-hydroxyethyl)-thiazole + ATP → 4-Methyl-5-(2-phosphoethyl)-thiazole + ADP + H+ | cytosol | 2.7.1.50 | CN76_RS06385 or CN76_RS06350 | -

Subsystem: Thiamine metabolism